One subsystem of EMBL GEMs Mycobacterium avium subsp avium Env 77, a genome-scale metabolic model of Mycobacterium avium subsp avium Env 77: 4 reactions.
The model file names no subsystems; reactions are grouped by the subsystem or pathway that their identifiers have in BiGG, VMH, KEGG or MetaCyc, so a group may be only a fragment of its pathway.

1. Galactosyltransferase LPS O antigen biosynthesis
   Undecaprenyl phosphate + UDPgalactose => UMP + Undecaprenyl-diphosphate-galactose  (cytosol)

2. Rhamnosyl transferase LPS O antigen biosynthesis
   DTDP-L-rhamnose + Undecaprenyl-diphosphate-galactose => DTDP + H+ + Undecaprenyl-diphosphate-galactose-rhamnose  (cytosol)

3. Mannosyl transferase LPS O antigen biosynthesis
   GDP-D-mannose + Undecaprenyl-diphosphate-galactose-rhamnose => GDP + H+ + Undecaprenyl-diphosphate-galactose-rhamnose-mannose  (cytosol)

4. Abequosyl transferase LPS O antigen biosynthesis
   Undecaprenyl-diphosphate-galactose-rhamnose-mannose + CDP-abequose => CDP + H+ + Undecaprenyl diphosphate galactose-rhamnose-mannose-abequose  (cytosol)

Subsystem: Lipopolysaccharide Biosynthesis / Recycling